Cardiolipin Biosynthesis CL(a-13:0/i-13:0/a-15:0/i-19:0)[rac] (PW386800)

Organism: Homo sapiens
Category: Metabolic

Description:
Cardiolipin (CL) is an important component of the inner mitochondrial membrane where it constitutes about 20% of the total lipid composition. It is essential for the optimal function of numerous enzymes that are involved in mitochondrial energy metabolism (Wikipedia). Cardiolipin biosynthesis occurs mainly in the mitochondria, but there also exists an alternative synthesis route for CDP-diacylglycerol that takes place in the endoplasmic reticulum. This second route may supplement this pathway. All membrane-localized enzymes are coloured dark green in the image. First, dihydroxyacetone phosphate (or glycerone phosphate) from glycolysis is used by the cytosolic enzyme glycerol-3-phosphate dehydrogenase [NAD(+)] to synthesize sn-glycerol 3-phosphate. Second, the mitochondrial outer membrane enzyme glycerol-3-phosphate acyltransferase esterifies an acyl-group to the sn-1 position of sn-glycerol 3-phosphate to form 1-acyl-sn-glycerol 3-phosphate (lysophosphatidic acid or LPA). Third, the enzyme 1-acyl-sn-glycerol-3-phosphate acyltransferase converts LPA into phosphatidic acid (PA or 1,2-diacyl-sn-glycerol 3-phosphate) by esterifying an acyl-group to the sn-2 position of the glycerol backbone. PA is then transferred to the inner mitochondrial membrane to continue cardiolipin synthesis. Fourth, magnesium-dependent phosphatidate cytidylyltransferase catalyzes the conversion of PA into CDP-diacylglycerol. Fifth, CDP-diacylglycerol--glycerol-3-phosphate 3-phosphatidyltransferase synthesizes phosphatidylglycerophosphate (PGP). Sixth, phosphatidylglycerophosphatase and protein-tyrosine phosphatase dephosphorylates PGP to form phosphatidylglycerol (PG). Last, cardiolipin synthase catalyzes the synthesis of cardiolipin by transferring a phosphatidyl group from a second CDP-diacylglycerol to PG. It requires a divalent metal cation cofactor.

Reactions among these elements:
1. Dihydroxyacetone phosphate + NADH => Glycerol 3-phosphate + NAD; catalyst: Glycerol-3-phosphate dehydrogenase [NAD(+)], cytoplasmic (GPD1)
2. Anteisotridecanoyl-CoA + Glycerol 3-phosphate => Coenzyme A + LysoPA(a-13:0/0:0); catalyst: Glycerol-3-phosphate acyltransferase (GPAM)
3. LysoPA(a-13:0/0:0) + Isotridecanoyl-CoA => PA(a-13:0/i-13:0) + Coenzyme A; catalyst: 1-Acyl-sn-glycerol-3-phosphate acyltransferase epsilon (AGPAT5)
4. Cytidine triphosphate + PA(a-13:0/i-13:0) => Pyrophosphate + CDP-DG(a-13:0/i-13:0); catalyst: Phosphatidate cytidylyltransferase 2 (CDS2)
5. CDP-DG(a-13:0/i-13:0) + Glycerol 3-phosphate => PGP(a-13:0/i-13:0) + Cytidine monophosphate; catalyst: CDP-diacylglycerol--glycerol-3-phosphate 3-phosphatidyltransferase, mitochondrial (PGS1)

Proteins:
Glycerol-3-phosphate dehydrogenase [NAD(+)], cytoplasmic (GPD1, P21695); 1-Acyl-sn-glycerol-3-phosphate acyltransferase epsilon (AGPAT5, Q9NUQ2); Phosphatidate cytidylyltransferase 2 (CDS2, O95674); CDP-diacylglycerol--glycerol-3-phosphate 3-phosphatidyltransferase, mitochondrial (PGS1, Q32NB8); Phosphatidylglycerophosphatase and protein-tyrosine phosphatase 1 (PTPMT1, Q8WUK0); Cardiolipin synthase (CRLS1, Q9UJA2); Glycerol-3-phosphate acyltransferase

Genes in the diagram:
GPAM

Metabolites:
Anteisotridecanoyl-CoA; CDP-DG(a-13:0/i-13:0); CDP-DG(a-15:0/i-19:0); Coenzyme A; Cytidine monophosphate; Cytidine triphosphate; Dihydroxyacetone phosphate; Glycerol 3-phosphate; Hydrogen Ion; Isotridecanoyl-CoA; LysoPA(a-13:0/0:0); NAD; NADH; PA(a-13:0/i-13:0); PG(16:0/16:0); PGP(a-13:0/i-13:0); Phosphate; Pyrophosphate; Water

References:
PMID 16678169, PMID 21173190, PMID 22409430, PMID 18238778, PMID 16460752